# Sulfur metabolism - Mycobacterium tuberculosis variant bovis BCG Mexico
KEGG pathway mbm00920
Organism: Mycobacterium tuberculosis variant bovis BCG Mexico (Prokaryotes > Bacteria > Actinomycetota > Mycobacterium)
Genes are placed on KEGG's reference pathway by orthology. The organism may not use every step.
Class: Metabolism > Energy metabolism

Sulfur is an essential element for life and the metabolism of organic sulfur compounds plays an important role in the global sulfur cycle. Sulfur occurs in various oxidation states ranging from +6 in sulfate to -2 in sulfide (H2S). Sulfate reduction can occur in both an energy consuming assimilatory pathway and an energy producing dissimilatory pathway. The assimilatory pathway, which is found in a wide range of organisms, produces reduced sulfur compounds for the biosynthesis of S-containing amino acids and does not lead to direct excretion of sulfide. In the dissimilatory pathway, which is restricted to obligatory anaerobic bacterial and archaeal lineages, sulfate (or sulfur) is the terminal electron acceptor of the respiratory chain producing large quantities of inorganic sulfide. Both pathways start from the activation of sulfate by reaction with ATP to form adenylyl sulfate (APS). In the assimilatory pathway APS is converted to 3'-phosphoadenylyl sulfate (PAPS) and then reduced to sulfite, and sulfite is further reduced to sulfide by the assimilatory sulfite reductase. In the dissimilatory pathway APS is directly reduced to sulfite, and sulfite is further reduced to sulfide by the dissimilatory sulfite reductase. The capacity for oxidation of sulfur is quite widespread among bacteria and archaea, comprising phototrophs and chemolithoautotrophs. The SOX (sulfur-oxidation) system is a well-known sulfur oxidation pathway and is found in both photosynthetic and non-photosynthetic sulfur-oxidizing bacteria. Green sulfur bacteria and purple sulfur bacteria carry out anoxygenic photosynthesis with reduced sulfur compounds such as sulfide and elemental sulfur, as well as thiosulfate (in some species with the SOX system), as the electron donor for photoautotrophic growth. In some chemolithoautotrophic sulfur oxidizers (such as Thiobacillus denitrificans), it has been suggested that dissimilatory sulfur reduction enzymes operate in the reverse direction, forming a sulfur oxidation pathway from sulfite to APS and then to sulfate.

Assimilatory sulfate reduction, sulfate => H2S (module M00176, complete in this genome)
(1) Sulfate <=> Adenylyl sulfate. ATP + Sulfate <=> Diphosphate + Adenylyl sulfate (R00529, EC 2.7.7.4). Catalysed by bifunctional enzyme CysN/CysC: cysN (BCGMEX_1317); sulfate adenylyltransferase subunit 2: cysD (BCGMEX_1316).
(2) Adenylyl sulfate => 3'-Phosphoadenylyl sulfate. ATP + Adenylyl sulfate <=> ADP + 3'-Phosphoadenylyl sulfate (R00509, EC 2.7.1.25). Catalysed by bifunctional enzyme CysN/CysC: cysN.
(3) 3'-Phosphoadenylyl sulfate => Sulfite. Thioredoxin + 3'-Phosphoadenylyl sulfate <=> Thioredoxin disulfide + Sulfite + Adenosine 3',5'-bisphosphate (R02021, EC 1.8.4.8). Catalysed by phosphoadenosine phosphosulfate reductase: cysH (BCGMEX_2396).
(4) Sulfite <=> Hydrogen sulfide. Hydrogen sulfide + 6 Oxidized ferredoxin + 3 H2O <=> Sulfite + 6 Reduced ferredoxin + 6 H+ (R00859, EC 1.8.7.1). Catalysed by sulfite reductase (ferredoxin): nirA (BCGMEX_2395).

Cysteine biosynthesis, serine => cysteine (module M00021, complete in this genome)
(1) L-Serine => O-Acetyl-L-serine. L-Serine + Acetyl-CoA <=> O-Acetyl-L-serine + CoA (R00586, EC 2.3.1.30). Catalysed by serine O-acetyltransferase: BCGMEX_2346.
(2) O-Acetyl-L-serine + Hydrogen sulfide => L-Cysteine. O-Acetyl-L-serine + Hydrogen sulfide <=> L-Cysteine + Acetate (R00897, EC 2.5.1.47). Catalysed by cysteine synthase: cysK1 (BCGMEX_2345).

Further reactions
  3'-Phosphoadenylyl sulfate => Adenylyl sulfate. 3'-Phosphoadenylyl sulfate + H2O <=> Adenylyl sulfate + Orthophosphate (R00508, EC 3.1.3.7). Catalysed by 3'(2'), 5'-bisphosphate nucleotidase: cysQ (BCGMEX_2134c); bifunctional oligoribonuclease and PAP phosphatase NrnA: BCGMEX_2851c.
  Sulfite => Sulfate. Sulfite + Oxygen + H2O <=> Sulfate + Hydrogen peroxide (R00533, EC 1.8.3.1). Catalysed by sulfite oxidase: BCGMEX_1768.
  O-Succinyl-L-homoserine + Hydrogen sulfide => Succinate + L-Homocysteine. O-Succinyl-L-homoserine + Hydrogen sulfide <=> L-Homocysteine + Succinate (R01288, EC 2.5.1.48, 2.5.1.-). Catalysed by cystathionine gamma-synthase: metB (BCGMEX_1109); O-succinylhomoserine sulfhydrylase: metZ (BCGMEX_0398).
  Hydrogen sulfide => Polysulfide. n Hydrogen sulfide + n Quinone <=> Polysulfide + n Hydroquinone (R10152, EC 1.8.5.4). Catalysed by sulfide:quinone oxidoreductase: BCGMEX_0340.
  Methanethiol => Dimethyl sulfide. S-Adenosyl-L-methionine + Methanethiol <=> S-Adenosyl-L-homocysteine + Dimethyl sulfide (R11546, EC 2.1.1.334). Catalysed by methanethiol S-methyltransferase: BCGMEX_3265c.
  Thiosulfate => Sulfite. Thiosulfate + Cyanide ion <=> Sulfite + Thiocyanate (R01931, EC 2.8.1.1). Catalysed by thiosulfate/3-mercaptopyruvate sulfurtransferase: cysA2 (BCGMEX_0838c), sseB (BCGMEX_2296), cysA3 (BCGMEX_3139), sseA (BCGMEX_3310).
  L-Homoserine => O-Succinyl-L-homoserine. Succinyl-CoA + L-Homoserine <=> CoA + O-Succinyl-L-homoserine (R01777, EC 2.3.1.46). Catalysed by homoserine O-acetyltransferase/O-succinyltransferase: metX (BCGMEX_3409).

Other genes on the map
  subI (BCGMEX_2405c): Putative sulfate-binding lipoprotein [K23163]
  cysT (BCGMEX_2404c): Putative sulfate-transport integral membrane protein ABC transporter [K02046]
  cysW (BCGMEX_2403c): Putative sulfate-transport integral membrane protein ABC transporter [K02047]
  cysA1 (BCGMEX_2402c): Sulfate/thiosulfate import ATP-binding protein [K02045; EC 7.3.2.3]

Modules complete in this genome
  Cysteine biosynthesis, serine => cysteine (M00021)
  Assimilatory sulfate reduction, sulfate => H2S (M00176)
